Biosynthesis of steroids in Pseudomonas aeruginosa UCBPP-PA14
Subsystem of Pseudomonas aeruginosa UCBPP-PA14 MUC5AC (ccomee/python-file), a genome-scale metabolic model of Pseudomonas aeruginosa UCBPP-PA14. It holds 4 reactions and 4 genes.

1. 2-C-methyl-D-erythritol 4-phosphate cytidylyltransferase, EC 2.7.7.60
   CTP + 2-C-methyl-D-erythritol4-phosphate => PPi + 4--cytidine5-diphospho-2-C-methyl-D-erythritol  (cytosol)
   Genes: ispD
   Rhea 13429, 13430; KEGG R05633; MetaNetX MNXR69431

2. 4-(cytidine 5'-diphospho)-2-C-methyl-D-erythritol kinase, EC 2.7.1.148
   ATP + 4--cytidine5-diphospho-2-C-methyl-D-erythritol => ADP + 2-phospho-4--cytidine5-diphospho-2-C-methyl-D-erythritol  (cytosol)
   Genes: ipk
   Rhea 18437, 18438; KEGG R05634; MetaNetX MNXR1102

3. 2-C-methyl-D-erythritol 2,4-cyclodiphosphate synthase, EC 4.6.1.12
   2-phospho-4--cytidine5-diphospho-2-C-methyl-D-erythritol => CMP + 2-C-methyl-D-erythritol2-4-cyclodiphosphate  (cytosol)
   Genes: ispF
   Rhea 23864, 23865; KEGG R05637; MetaNetX MNXR3474

4. 1-deoxy-D-xylulose 5-phosphate synthase, EC 2.2.1.7
   Pyruvate + H+ + Glyceraldehyde3-phosphate => CO2 + 1-deoxy-D-xylulose5-phosphate  (cytosol)
   Genes: dxs
   Rhea 12605, 12606; KEGG R05636; MetaNetX MNXR55306

Genes: ispF, ispD, dxs, ipk